bin_015 (David-Lee86/min-com-choc): adenosylcobinamide-GDP biosynthesis from cobyrinate a,c-diamide
Organism: an organism or community that the file does not name
6 reactions and 6 genes.

- H+ + adenosyl-cobinamide phosphate + GTP => adenosylcobinamide-GDP + diphosphate in the cytosol. Adenosyl cobinamide phosphate guanyltransferase, encoded by bin_015_contig26_32847_33626_+.
- ATP + adenosylcobyrate + (R)-1-amino-2-propanol O-2-phosphate => ADP + adenosyl-cobinamide phosphate + phosphate + H+ in the cytosol. adenosylcobyric acid:(R)-1-aminopropan-2-yl phosphate ligase, encoded by (bin_015_contig26_28937_29236_-) or (bin_015_contig26_28534_28902_-).
- adenosyl-cob(III)yrinate a,c-diamide + 4 L-glutamine + 4 ATP + 4 H2O => 4 H+ + 4 L-glutamate + adenosylcobyrate + 4 ADP + 4 phosphate in the cytosol. adenosylcobyric acid synthase (glutamine-hydrolysing), encoded by (bin_015_contig26_27138_27584_+) or (bin_015_contig26_26323_27141_+) or (bin_015_contig26_27605_27865_+).
- cob(II)yrinate a,c-diamide + a => cob(II)yrinate a,c-diamide-[corrinoid adenosyltranferase] in the cytosol. RXN-19344, no gene assigned.
- a [reduced flavoprotein] + 2 cob(II)yrinate a,c-diamide-[corrinoid adenosyltranferase] => an [oxidized flavoprotein] + 2 cob(I)yrinate a,c-diamide-[corrinoid adenosyltranferase] + 2 H+ in the cytosol. cob(II)yrinic acid-a,c-diamide:FMN oxidoreductase, no gene assigned.
- 2 ATP + 2 cob(I)yrinate a,c-diamide-[corrinoid adenosyltranferase] => 2 adenosyl-cob(III)yrinate a,c-diamide + 2 triphosphate + 2 a in the cytosol. ATP:cob(I)yrinic acid-a,c-diamide Cobeta-adenosyltransferase, no gene assigned.

Genes: bin_015_contig26_32847_33626_+, bin_015_contig26_28937_29236_-, bin_015_contig26_28534_28902_-, bin_015_contig26_27138_27584_+, bin_015_contig26_26323_27141_+, bin_015_contig26_27605_27865_+